One subsystem of 163 (SBRG/bigg_models), a genome-scale metabolic model of an organism or community that the file does not name: 14 reactions and 14 genes.

- H2O + S-Adenosyl-L-homocysteine => Adenine + S-Ribosyl-L-homocysteine in the cytosol. S-adenosylhomocysteine nucleosidase (EC 3.2.2.9), encoded by SFV_0144.
- S-Ribosyl-L-homocysteine => L-Homocysteine + 4,5-dihydroxy-2,3-pentanedione in the cytosol. S-ribosylhomocysteine cleavage enzyme (EC 4.4.1.21), encoded by SFV_2817.
- 4,5-dihydroxy-2,3-pentanedione => (2R,4S)-2-methyl-2,4-dihydroxydihydrofuran-3-one in the cytosol. 4,5-dihydroxy-2,3-pentanedione cyclization (spontaneous), spontaneous (no gene).
- H2O + (2R,4S)-2-methyl-2,4-dihydroxydihydrofuran-3-one => (2R,4S)-2-methyl-2,3,3,4-tetrahydroxytetrahydrofuran in the cytosol. (2R,4S)-2-methyl-2,3,3,4-tetrahydroxytetrahydrofuran synthesis (spontaneous), spontaneous (no gene).
- 4,5-dihydroxy-2,3-pentanedione => H2O + 4-hydroxy-5-methyl-3-2H-furanone in the cytosol. 4,5-dihydroxy-2,3-pentanedione cyclization (spontaneous), spontaneous (no gene).
- L-Homocysteine + 5-Methyltetrahydrofolate => L-Methionine + 5,6,7,8-Tetrahydrofolate + H+ in the cytosol. Methionine synthase (EC 2.1.1.13), encoded by SFV_4090 or SFV_3669.
- L-Methionine + H2O + ATP => S-Adenosyl-L-methionine + Diphosphate + Phosphate in the cytosol. Methionine adenosyltransferase (EC 2.5.1.6), encoded by SFV_2996.
- L-Methionine + Hydrogen peroxide => H2O + L-Methionine Sulfoxide in the cytosol. Methionine oxidation (spontaneous), spontaneous (no gene).
- Reduced thioredoxin + L-Methionine Sulfoxide => L-Methionine + Oxidized thioredoxin + H2O in the cytosol. L-methionine-S-oxide reductase (EC 1.8.4.13, 1.8.4.14), encoded by (SFV_4269 and SFV_2645) or (SFV_4269 and SFV_3723) or (SFV_3536 and SFV_2645) or (SFV_3536 and SFV_3723).
- Hydrogen peroxide + L-Methionine => L-methionine-R-sulfoxide + H2O in the cytosol. Methionine oxidation 2 (spontaneous), spontaneous (no gene).
- L-methionine-R-sulfoxide + Reduced thioredoxin => L-Methionine + H2O + Oxidized thioredoxin in the cytosol. L-methionine-R-sulfoxide reductase (EC 1.8.4.14), encoded by (SFV_1437 and SFV_2645) or (SFV_1437 and SFV_3723).
- Succinyl-CoA + L-Homoserine => Coenzyme A + O-Succinyl-L-homoserine in the cytosol. Homoserine O-succinyltransferase (EC 2.3.1.46), encoded by SFV_4084.
- L-Cysteine + O-Succinyl-L-homoserine => L-Cystathionine + Succinate + H+ in the cytosol. O-succinylhomoserine lyase (L-cysteine) (EC 2.5.1.48), encoded by SFV_4009.
- H2O + L-Cystathionine => Ammonium + Pyruvate + L-Homocysteine in the cytosol. Cystathionine b-lyase (EC 4.4.1.8), encoded by SFV_1639 or SFV_3058.

Genes: SFV_0144, SFV_1639, SFV_3058, SFV_4084, SFV_2996, SFV_4090, SFV_3669, SFV_4269, SFV_2645, SFV_3723, SFV_3536, SFV_1437, SFV_2817, SFV_4009

Subsystem: Methionine Metabolism